AGORA2 Clostridioides difficile M120: N-glycan degradation
Organism: Clostridioides difficile M120
4 reactions and 5 genes.

1. CMP-N-acetylneuraminate:alpha-N-acetylneuraminyl-2,3-beta-D-galactoside alpha-2,8-N-acetylneuraminyltransferase
   CMP-N-acetyl-beta-neuraminate(2-) + alpha-N-acetylneuraminosyl-(2->3)-beta-D-galactosyl-(1->4)-beta-D-glucosylceramide(1-) ⇌ CMP + GD3 + H+  (cytosol)
   Genes: CDIFFM120_RS06620

2. CMP-N-acetylneuraminate:alpha-N-acetylneuraminyl-2,3-beta-D-galactoside alpha-2,8-N-acetylneuraminyltransferase
   alpha-N-Acetylneuraminyl-2,3-beta-D-galactosyl-R + CMP-N-acetyl-beta-neuraminate(2-) ⇌ alpha-N-Acetylneuraminyl-2,8-alpha-N-acetylneuraminyl-2,3-beta-D- galactosyl-R + CMP + H+  (cytosol)
   Genes: CDIFFM120_RS06620

3. Acylneuraminyl hydrolase
   N-acetylneuraminate + GT1b ⇌ GQ1 + H2O  (cytosol)
   Genes: CDIFFM120_RS16495 or CDIFFM120_RS02375 or CDIFFM120_RS05055 or WP_003421237.1

4. Acylneuraminyl hydrolase
   N-acetylneuraminate + D-galactosyl-N-acylsphingosine + H+ ⇌ N-Acetylneuraminyl-Galactosylceramide + H2O  (cytosol)
   Genes: CDIFFM120_RS16495 or CDIFFM120_RS02375 or WP_003421237.1 or CDIFFM120_RS05055